One subsystem of Clostridium_sp_M62 (aitorres2/Analysis-of-Metabolic-Interactions-in-a-Synthetic-Consortium-Including-Butyrogenic-Gut-Microbes), a genome-scale metabolic model of an organism or community that the file does not name: 28 reactions and 11 genes.

reaction | equation | compartment | EC | gene rule | PMID
Glycerol:NAD+ oxidoreductase | NAD + Glycerol <=> H+ + NADH + D-Glyceraldehyde | cytosol | 1.1.1.1 | contig_16_146275_145247 or contig_16_248654_247806 or contig_16_252858_252055 | -
Glycerol:NADP+ oxidoreductase | NADP + Glycerol <=> H+ + NADPH + D-Glyceraldehyde | cytosol | 1.1.1.2 | contig_15_99792_100853 or contig_16_263795_262740 or contig_16_248654_247806 or contig_16_252858_252055 | -
Xylitol:NADP+ oxidoreductase | NADP + Xylitol <=> H+ + NADPH + Xylose | cytosol | 1.1.1.307 | contig_15_91970_92809 or contig_16_248654_247806 or contig_16_252858_252055 | -
L-Arabitol:NAD+ 1-oxidoreductase | NAD + L-Lyxitol <=> H+ + NADH + L-Arabinose | cytosol | 1.1.1.21, 1.1.1.139 | contig_16_248654_247806 or contig_16_252858_252055 | -
L-Arabitol:NADP+ 1-oxidoreductase | NADP + L-Lyxitol <=> H+ + NADPH + L-Arabinose | cytosol | 1.1.1.21, 1.1.1.139 | contig_16_248654_247806 or contig_16_252858_252055 | -
D-Glucitol:NADP+ 1-oxidoreductase | NADP + Sorbitol <=> H+ + D-Glucose + NADPH | cytosol | 1.1.1.21, 1.1.1.139 | contig_16_248654_247806 or contig_16_252858_252055 | -
L-arabinitol:NAD+ 4-oxidoreductase (L-xylulose-forming) | NAD + L-Lyxitol <=> H+ + NADH + L-Lyxulose | cytosol | 1.1.1.12 | contig_35_13429_12752 | -
Xylitol:NADP+ 4-oxidoreductase (L-xylulose-forming) | NADP + Xylitol <=> H+ + NADPH + L-Lyxulose | cytosol | 1.1.1.10 | contig_26_34628_33903 | -
Propane-1,2-diol:NAD+ 1-oxidoreductase | NADP + 1,2-Propanediol <=> H+ + NADPH + Lactaldehyde | cytosol | 1.1.1.21, 1.1.1.139 | contig_16_248654_247806 or contig_16_252858_252055 | -
Lactaldehyde:NAD+ 1-oxidoreductase | NAD + Lactaldehyde <=> H+ + NADH + 2-Oxopropanal | cytosol | 1.1.1.21, 1.1.1.139 | contig_16_248654_247806 or contig_16_252858_252055 | -
(R)-Lactaldehyde:NAD+ oxidoreductase | NAD + D-Lactaldehyde <=> H+ + NADH + 2-Oxopropanal | cytosol | 1.1.1.78 | contig_12_301449_300592 or contig_15_97907_98698 or contig_16_248663_247881 or contig_16_252858_252055 | -
Lactaldehyde:NAD+ 1-oxidoreductase | NAD + L-Lactaldehyde <=> H+ + NADH + 2-Oxopropanal | cytosol | 1.1.1.21, 1.1.1.139 | contig_16_248654_247806 or contig_16_252858_252055 | -
Alditol:NAD+ 1-oxidoreductase | NAD + Alditol <=> H+ + NADH + Aldose | cytosol | 1.1.1.21, 1.1.1.139 | contig_16_248654_247806 or contig_16_252858_252055 | -
Alditol:NADP+ 1-oxidoreductase | NADP + Alditol <=> H+ + NADPH + Aldose | cytosol | 1.1.1.21, 1.1.1.139 | contig_16_248654_247806 or contig_16_252858_252055 | -
galactitol:NAD+ 1-oxidoreductase | H+ + NADH + Galactose <=> NAD + Dulcose | cytosol | 1.1.1.21, 1.1.1.139 | contig_16_248654_247806 or contig_16_252858_252055 | -
galactitol:NADP+ 1-oxidoreductase | H+ + NADPH + Galactose <=> NADP + Dulcose | cytosol | 1.1.1.21, 1.1.1.139 | contig_16_248654_247806 or contig_16_252858_252055 | -
galactitol:NAD+ 1-oxidoreductase | H+ + NADH + beta D-Galactose <=> NAD + Dulcose | cytosol | 1.1.1.21, 1.1.1.139 | contig_16_248654_247806 or contig_16_252858_252055 | -
galactitol:NAD+ 1-oxidoreductase | H+ + NADH + alpha-D-Galactose <=> NAD + Dulcose | cytosol | 1.1.1.21, 1.1.1.139 | contig_16_248654_247806 or contig_16_252858_252055 | -
galactitol:NADP+ 1-oxidoreductase | H+ + NADPH + beta D-Galactose <=> NADP + Dulcose | cytosol | 1.1.1.21, 1.1.1.139 | contig_16_248654_247806 or contig_16_252858_252055 | -
galactitol:NADP+ 1-oxidoreductase | H+ + NADPH + alpha-D-Galactose <=> NADP + Dulcose | cytosol | 1.1.1.21, 1.1.1.139 | contig_16_248654_247806 or contig_16_252858_252055 | -
xylitol:NADP+ oxidoreductase | NADP + Xylitol <=> H+ + NADPH + alpha-D-Xylose | cytosol | 1.1.1.307 | contig_15_91970_92809 or contig_16_248654_247806 or contig_16_252858_252055 | -
xylitol:NADP+ oxidoreductase | NADP + Xylitol <=> H+ + NADPH + beta-D-Xylose | cytosol | 1.1.1.307 | contig_15_91970_92809 or contig_16_248654_247806 or contig_16_252858_252055 | -
L-Arabitol:NAD+ 1-oxidoreductase | NAD + L-Lyxitol <=> H+ + NADH + beta-L-Arabinose | cytosol | 1.1.1.21, 1.1.1.139 | contig_16_248654_247806 or contig_16_252858_252055 | -
L-Arabitol:NADP+ 1-oxidoreductase | NADP + L-Lyxitol <=> H+ + NADPH + beta-L-Arabinose | cytosol | 1.1.1.21, 1.1.1.139 | contig_16_248654_247806 or contig_16_252858_252055 | -
L-Arabitol:NAD+ 1-oxidoreductase | NAD + L-Lyxitol <=> H+ + NADH + alpha-L-Arabinose | cytosol | 1.1.1.21, 1.1.1.139 | contig_16_248654_247806 or contig_16_252858_252055 | -
L-Arabitol:NADP+ 1-oxidoreductase | NADP + L-Lyxitol <=> H+ + NADPH + alpha-L-Arabinose | cytosol | 1.1.1.21, 1.1.1.139 | contig_16_248654_247806 or contig_16_252858_252055 | -
Propane-1,2-diol:NAD+ 1-oxidoreductase | NADP + (2S)-propane-1,2-diol <=> H+ + NADPH + L-Lactaldehyde | cytosol | 1.1.1.21, 1.1.1.139 | contig_16_248654_247806 or contig_16_252858_252055 | -
Propane-1,2-diol:NAD+ 1-oxidoreductase | NADP + (R)-1,2-Propanediol <=> H+ + NADPH + D-Lactaldehyde | cytosol | 1.1.1.21, 1.1.1.139 | contig_16_248654_247806 or contig_16_252858_252055 | -

Genes: contig_16_146275_145247, contig_16_248654_247806, contig_16_252858_252055, contig_15_99792_100853, contig_16_263795_262740, contig_15_91970_92809, contig_35_13429_12752, contig_26_34628_33903, contig_12_301449_300592, contig_15_97907_98698, contig_16_248663_247881

Subsystem: L-arabinose degradation II